Cardiolipin Biosynthesis CL(13:0/15:0/25:0/a-25:0) (SMP0666735)

Organism: Rattus norvegicus
Category: Metabolite Pathway / Metabolic
Propagated by homology from SMP0226021

Description
Cardiolipin (CL) is an important component of the inner mitochondrial membrane where it constitutes about 20% of the total lipid composition. It is essential for the optimal function of numerous enzymes that are involved in mitochondrial energy metabolism (Wikipedia). Cardiolipin biosynthesis occurs mainly in the mitochondria, but there also exists an alternative synthesis route for CDP-diacylglycerol that takes place in the endoplasmic reticulum. This second route may supplement this pathway. All membrane-localized enzymes are coloured dark green in the image. First, dihydroxyacetone phosphate (or glycerone phosphate) from glycolysis is used by the cytosolic enzyme glycerol-3-phosphate dehydrogenase [NAD(+)] to synthesize sn-glycerol 3-phosphate. Second, the mitochondrial outer membrane enzyme glycerol-3-phosphate acyltransferase esterifies an acyl-group to the sn-1 position of sn-glycerol 3-phosphate to form 1-acyl-sn-glycerol 3-phosphate (lysophosphatidic acid or LPA). Third, the enzyme 1-acyl-sn-glycerol-3-phosphate acyltransferase converts LPA into phosphatidic acid (PA or 1,2-diacyl-sn-glycerol 3-phosphate) by esterifying an acyl-group to the sn-2 position of the glycerol backbone. PA is then transferred to the inner mitochondrial membrane to continue cardiolipin synthesis. Fourth, magnesium-dependent phosphatidate cytidylyltransferase catalyzes the conversion of PA into CDP-diacylglycerol. Fifth, CDP-diacylglycerol--glycerol-3-phosphate 3-phosphatidyltransferase synthesizes phosphatidylglycerophosphate (PGP). Sixth, phosphatidylglycerophosphatase and protein-tyrosine phosphatase dephosphorylates PGP to form phosphatidylglycerol (PG). Last, cardiolipin synthase catalyzes the synthesis of cardiolipin by transferring a phosphatidyl group from a second CDP-diacylglycerol to PG. It requires a divalent metal cation cofactor.

References
PMID 15057822, PMID 22673903, PMID 15489334, PMID 15632090